Ligilactobacillus_salivarius_MAG_02_testmultiplegenomes (TheMEMOLab/SalmonMicrobialGenomeAtlas_SMGA): Glycerophospholipid metabolism
Organism: Ligilactobacillus salivarius
5 reactions and 4 genes.
The model file names no subsystems; reactions are grouped by the subsystem or pathway that their identifiers have in BiGG, VMH, KEGG or MetaCyc, so a group may be only a fragment of its pathway.

- H2O + Sn-Glycero-3-phosphocholine → H+ + Glycerol 3-phosphate + Choline in the cytosol. sn Glycero 3 phosphocholine glycerophosphohydrolase (EC 3.1.4.2, 3.1.4.46), encoded by Ligilactobacillus_salivarius_MAG_02__testmultiplegenomes.RAST.CDS.629 or Ligilactobacillus_salivarius_MAG_02__testmultiplegenomes.RAST.CDS.499.
- NAD+ + Glycerol 3-phosphate ⇌ H+ + NADH + Dihydroxyacetone phosphate in the cytosol. sn Glycerol 3 phosphate NAD plus 2 oxidoreductase (EC 1.1.1.8, 1.1.1.94), encoded by Ligilactobacillus_salivarius_MAG_02__testmultiplegenomes.RAST.CDS.1187.
- NADP+ + Glycerol 3-phosphate ⇌ H+ + NADPH + Dihydroxyacetone phosphate in the cytosol. sn Glycerol 3 phosphate NADP plus 2 oxidoreductase (EC 1.1.1.94), encoded by Ligilactobacillus_salivarius_MAG_02__testmultiplegenomes.RAST.CDS.1187.
- H+ + FAD + Glycerol 3-phosphate ⇌ Dihydroxyacetone phosphate + FADH2 in the cytosol. sn Glycerol 3 phosphate acceptor 2 oxidoreductase (EC 1.1.5.3, 1.1.99.5), encoded by Ligilactobacillus_salivarius_MAG_02__testmultiplegenomes.RAST.CDS.1085.
- H2O + Sn-Glycero-3-phosphoethanolamine → H+ + Glycerol 3-phosphate + Ethanolamine in the cytosol. sn Glycero 3 phosphoethanolamine glycerophosphohydrolase (EC 3.1.4.2, 3.1.4.46), encoded by Ligilactobacillus_salivarius_MAG_02__testmultiplegenomes.RAST.CDS.499 or Ligilactobacillus_salivarius_MAG_02__testmultiplegenomes.RAST.CDS.629.

Genes: Ligilactobacillus_salivarius_MAG_02__testmultiplegenomes.RAST.CDS.1187, Ligilactobacillus_salivarius_MAG_02__testmultiplegenomes.RAST.CDS.1085, Ligilactobacillus_salivarius_MAG_02__testmultiplegenomes.RAST.CDS.629, Ligilactobacillus_salivarius_MAG_02__testmultiplegenomes.RAST.CDS.499